Pathway: Metabolic pathways - Theobroma cacao (cacao) (part 11 of 14)
KEGG pathway tcc01100
Organism: Theobroma cacao (cacao) (Eukaryotes > Plants > Eudicots > Mallow family)
Projected from a reference pathway through KEGG orthologs, so not all of it need apply to this organism.

Further reactions
- UMP <=> Uridine. dUTP + Uridine <=> dUDP + UMP (R02332). Catalysed by uridine kinase: LOC18593222, LOC18600866, LOC18600990, LOC18604944, LOC18605085, LOC18610124.
- Riboflavin <=> FMN. FMN + H2O <=> Riboflavin + Orthophosphate (R00548, EC 3.1.3.102, 3.1.3.2). Catalysed by tartrate-resistant acid phosphatase type 5: 18604427, 18604433, 18609996, 18609998, 18609999; FMN hydrolase / 5-amino-6-(5-phospho-D-ribitylamino)uracil phosphatase: FHY1; riboflavin kinase / FMN hydrolase: FMN/FHY.
- FAD <=> FMN. FAD + H2O <=> AMP + FMN (R00160, EC 3.6.1.18, 3.6.1.9). Catalysed by ectonucleotide pyrophosphatase/phosphodiesterase family member 1/3: LOC18588408; ADP-ribose/FAD diphosphatase: NUDX23 (18599110).
- Thiamin diphosphate <=> Thiamin monophosphate. Thiamin diphosphate + H2O <=> Thiamin monophosphate + Orthophosphate (R00615, EC 3.6.1.15, 3.6.1.-). Catalysed by nucleoside-triphosphatase: 18610649; ribosome biogenesis GTPase / thiamine phosphate phosphatase: EMB1688.
- Thiamin diphosphate <=> Thiamin triphosphate. Thiamin diphosphate + ADP <=> Thiamin triphosphate + AMP (R11319, EC 2.7.4.3). Catalysed by adenylate kinase: 18586310, 18588919, AMK2, ADK, 18600963, 18605075, 18605078, 18609710.
- 1-Phosphatidyl-D-myo-inositol <=> Inositol 1-phosphate. 1-Phosphatidyl-D-myo-inositol + H2O <=> Inositol 1-phosphate + 1,2-Diacyl-sn-glycerol (R03332, EC 3.1.4.11, 3.1.4.3). Catalysed by phospholipase C: NPC2 (18589982), NPC1 (18590507), 18599683, 18599684, NPC6 (18605118); phosphatidylinositol phospholipase C, delta: 18585851, 18585852, 18590488, 18590489, 18590491.
- Inositol 1-phosphate <=> myo-Inositol. Inositol 1-phosphate + H2O <=> myo-Inositol + Orthophosphate (R01185, EC 3.1.3.25). Catalysed by myo-inositol-1(or 4)-monophosphatase: IMPL1; inositol-phosphate phosphatase / L-galactose 1-phosphate phosphatase: VTC4; inositol-phosphate phosphatase / L-galactose 1-phosphate phosphatase / histidinol-phosphatase: IMPL2.
- myo-Inositol + CDP-diacylglycerol <=> 1-Phosphatidyl-D-myo-inositol. CDP-diacylglycerol + myo-Inositol <=> CMP + 1-Phosphatidyl-D-myo-inositol (R01802, EC 2.7.8.11). Catalysed by CDP-diacylglycerol--inositol 3-phosphatidyltransferase: 18607542.
- 1-Phosphatidyl-D-myo-inositol <=> 1-Phosphatidyl-1D-myo-inositol 3-phosphate. ATP + 1-Phosphatidyl-D-myo-inositol <=> ADP + 1-Phosphatidyl-1D-myo-inositol 3-phosphate (R03362, EC 2.7.1.137). Catalysed by phosphatidylinositol 3-kinase: VPS34 (18609484).
- 1-Phosphatidyl-D-myo-inositol <=> 1-Phosphatidyl-1D-myo-inositol 3-phosphate. 1-Phosphatidyl-1D-myo-inositol 3-phosphate + H2O <=> 1-Phosphatidyl-D-myo-inositol + Orthophosphate (R03363, EC 3.1.3.67). Catalysed by phosphatidylinositol-3,4,5-trisphosphate 3-phosphatase and dual-specificity protein phosphatase PTEN: PTEN1 (18601599), PEN2 (18607983), LOC18611191 (18611191).
- 1-Phosphatidyl-D-myo-inositol <=> 1-Phosphatidyl-1D-myo-inositol 4-phosphate. 1-Phosphatidyl-1D-myo-inositol 4-phosphate + H2O <=> 1-Phosphatidyl-D-myo-inositol + Orthophosphate (R11680, EC 3.1.3.-). Catalysed by phosphatidylinositol 4-phosphatase: SAC8 (18597522), ATSAC1B (18610655).
- (GlcN)1 (Ino(acyl)-P)1 (Man)4 (EtN)1 (P)1 <=> (GlcN)1 (Ino(acyl)-P)1 (Man)4 (EtN)2 (P)2. Phosphatidylethanolamine + G00140 <=> 1,2-Diacyl-sn-glycerol + G00141 (R05923, EC 2.7.-.-). Catalysed by GPI ethanolamine phosphate transferase 2/3 subunit F: 18595479; GPI ethanolamine phosphate transferase 3 subunit O: 18594704.
- (GlcN)1 (Ino(acyl)-P)1 (Man)4 (EtN)2 (P)2 <=> (GlcN)1 (Ino(acyl)-P)1 (Man)4 (EtN)3 (P)3. Phosphatidylethanolamine + G00141 <=> 1,2-Diacyl-sn-glycerol + G00151 (R05924, EC 2.7.-.-). Catalysed by GPI ethanolamine phosphate transferase 2/3 subunit F: 18595479; ethanolamine phosphate transferase 2 subunit G: 18611470.
- Menaquinone <=> Menaquinol. Menaquinone + H+ + NADH <=> Menaquinol + NAD+ (R02964, EC 1.6.5.2). Catalysed by NAD(P)H dehydrogenase (quinone): 18590517, FQR1 (18593720), 18597014, 18608143, 18610976.
- 2-Polyprenyl-6-methoxyphenol <=> 2-Polyprenyl-6-methoxy-1,4-benzoquinone. 2-Polyprenyl-6-methoxyphenol + Oxygen <=> 2-Polyprenyl-6-methoxy-1,4-benzoquinone + H2O (R08773, EC 1.14.13.-). Catalysed by 4-hydroxy-3-polyprenylbenzoate 5-hydroxylase / 2-methoxy-6-polyprenylphenol 4-hydroxylase: 18602777.
- 2-Polyprenyl-6-methoxy-1,4-benzoquinone <=> 2-Polyprenyl-3-methyl-6-methoxy-1,4-benzoquinone. 2-Polyprenyl-6-methoxy-1,4-benzoquinone + S-Adenosyl-L-methionine <=> 2-Polyprenyl-3-methyl-6-methoxy-1,4-benzoquinone + S-Adenosyl-L-homocysteine (R08774). Catalysed by 2-methoxy-6-polyprenyl-1,4-benzoquinol methylase: 18589339, 18589917.
- L-Homocysteine <=> L-Methionine. S-Methyl-L-methionine + L-Homocysteine <=> 2 L-Methionine (R11063, EC 2.1.1.10). Catalysed by homocysteine S-methyltransferase: HMT3 (18603031), HMT-1 (18609262), HMT2 (18613297).
- UDP-N-acetylmuramoyl-L-alanyl-D-glutamyl-6-carboxy-L-lysyl-D-alanyl-D-alanine <=> Undecaprenyl-diphospho-N-acetylmuramoyl-L-alanyl-D-glutamyl-meso-2,6-diaminopimeloyl-D-alanyl-D-alanine. UDP-N-acetylmuramoyl-L-alanyl-D-glutamyl-6-carboxy-L-lysyl-D-alanyl-D-alanine + di-trans,poly-cis-Undecaprenyl phosphate <=> UMP + Undecaprenyl-diphospho-N-acetylmuramoyl-L-alanyl-D-glutamyl-meso-2,6-diaminopimeloyl-D-alanyl-D-alanine (R05630, EC 2.7.8.13). Catalysed by phospho-N-acetylmuramoyl-pentapeptide-transferase: TRANS11 (18596515).
- Undecaprenyl-diphospho-N-acetylmuramoyl-L-alanyl-D-glutamyl-meso-2,6-diaminopimeloyl-D-alanyl-D-alanine <=> Undecaprenyl-diphospho-N-acetylmuramoyl-(N-acetylglucosamine)-L-alanyl-D-glutamyl-meso-2,6-diaminopimeloyl-D-alanyl-D-alanine. Undecaprenyl-diphospho-N-acetylmuramoyl-L-alanyl-D-glutamyl-meso-2,6-diaminopimeloyl-D-alanyl-D-alanine + UDP-N-acetyl-alpha-D-glucosamine <=> Undecaprenyl-diphospho-N-acetylmuramoyl-(N-acetylglucosamine)-L-alanyl-D-glutamyl-meso-2,6-diaminopimeloyl-D-alanyl-D-alanine + UDP (R05032, EC 2.4.1.227). Catalysed by UDP-N-acetylglucosamine--N-acetylmuramyl-(pentapeptide) pyrophosphoryl-undecaprenol N-acetylglucosamine transferase: 18604207.
- UDP-glucose <=> D-Glucose 1-phosphate. UDP-glucose + H2O <=> UMP + D-Glucose 1-phosphate (R00287, EC 3.6.1.9). Catalysed by ectonucleotide pyrophosphatase/phosphodiesterase family member 1/3: LOC18588408.
- Sucrose <=> D-Glucose + D-Fructose. Sucrose + H2O <=> D-Fructose + D-Glucose (R00801, EC 3.2.1.20, 3.2.1.26). Catalysed by alpha-glucosidase: 18595059, 18595546; beta-fructofuranosidase: 18596139, 18598274, 18598279, 18605362, 18606313; beta-fructofuranosidase: LOC18586692 (18586692), LOC18590369 (18590369), LOC18591554 (18591554), LOC18592971 (18592971), A/N-INVA (18600600), A/N-INVC (18603712), A/N-INVB (18607617).
- alpha,alpha-Trehalose <=> D-Glucose. alpha,alpha-Trehalose + H2O <=> 2 D-Glucose (R00010, EC 3.2.1.28). Catalysed by alpha,alpha-trehalase: 18606763, 18606772.
- UDP-glucose <=> Sucrose. UDP-glucose + D-Fructose <=> UDP + Sucrose (R00806, EC 2.4.1.13). Catalysed by sucrose synthase: SUS4 (18588220), 18588224, 18601247, 18603545, 18604515, SUS3 (18613599).
- UDP-glucose <=> alpha,alpha'-Trehalose 6-phosphate. UDP-glucose + alpha-D-Glucose 6-phosphate <=> UDP + alpha,alpha'-Trehalose 6-phosphate (R02737, EC 2.4.1.15). Catalysed by trehalose 6-phosphate synthase/phosphatase: TPS11 (18589116), TPS1 (18594403), LOC18596595 (18596595), LOC18596638 (18596638), LOC18603871 (18603871), TPS5 (18606787), TPS9 (18609414), LOC18610041 (18610041).
- alpha,alpha'-Trehalose 6-phosphate <=> alpha,alpha-Trehalose. alpha,alpha'-Trehalose 6-phosphate + H2O <=> alpha,alpha-Trehalose + Orthophosphate (R02778, EC 3.1.3.12). Catalysed by trehalose 6-phosphate phosphatase: 18592182, ATTPPA (18605366), 18605727, TPPG (18606311), 18611593; trehalose 6-phosphate synthase/phosphatase: TPS11, TPS1, LOC18596595, LOC18596638, LOC18603871, TPS5, TPS9, LOC18610041.
- Cellobiose <=> D-Glucose. Cellobiose + H2O <=> 2 D-Glucose (R00306, EC 3.2.1.21). Catalysed by beta-glucosidase: LOC18589678, LOC18589723, BGLU41, LOC18598500, LOC18599263, LOC18605069, LOC18610277, BGLU40, LOC18613553, LOC18613554; beta-glucosidase: 108662268, 18586899, 18590154, 18590155, 18590539, 18590540, 18599843; beta-glucosidase: 18593867, 18597114, 18597115, 18597116, 18601929, 18601935, 18604248, 18611915.
- Cellulose <=> Cellodextrin. Cellulose + H2O <=> Cellulose + Cellodextrin (R11307, EC 3.2.1.4). Catalysed by endoglucanase: GH9A1 (108662600), GH9A4 (18588164), 18592553, CEL3 (18592921), KOR2 (18598538), 18605374, 18605375, GH9C2 (18606694), 18607692, GH9C1 (18608508), 18609839, GH9B13 (18613598).
- Cellodextrin <=> Cellobiose. Cellodextrin + (n-2) H2O <=> (n-2) D-Glucose + Cellobiose (R02887, EC 3.2.1.21). Catalysed by beta-glucosidase: LOC18589678, LOC18589723, BGLU41, LOC18598500, LOC18599263, LOC18605069, LOC18610277, BGLU40, LOC18613553, LOC18613554; beta-glucosidase: 108662268, 18586899, 18590154, 18590155, 18590539, 18590540, 18599843; beta-glucosidase: 18593867, 18597114, 18597115, 18597116, 18601929, 18601935, 18604248, 18611915.
- Cellodextrin <=> Cellobiose (R11308, EC 3.2.1.4). Catalysed by endoglucanase: GH9A1, GH9A4, 18592553, CEL3, KOR2, 18605374, 18605375, GH9C2, 18607692, GH9C1, 18609839, GH9B13.
- 1,3-beta-D-Glucan <=> D-Glucose. 1,3-beta-D-Glucan + H2O <=> D-Glucose + 1,3-beta-D-Glucan (R00308, EC 3.2.1.39). Catalysed by glucan endo-1,3-beta-glucosidase 1/2/3: 18597169, 18601840, 18609854; glucan endo-1,3-beta-glucosidase 4: 18589585; glucan endo-1,3-beta-glucosidase 5/6: 18587568, 18589512.
- beta-D-Glucoside <=> D-Glucose. beta-D-Glucoside + H2O <=> D-Glucose + ROH (R03527, EC 3.2.1.21). Catalysed by beta-glucosidase: LOC18589678, LOC18589723, BGLU41, LOC18598500, LOC18599263, LOC18605069, LOC18610277, BGLU40, LOC18613553, LOC18613554; beta-glucosidase: 108662268, 18586899, 18590154, 18590155, 18590539, 18590540, 18599843; beta-glucosidase: 18593867, 18597114, 18597115, 18597116, 18601929, 18601935, 18604248, 18611915.
- UDP-glucuronate <=> UDP-apiose. UDP-glucuronate <=> UDP-apiose + CO2 (R01386). Catalysed by UDP-apiose/xylose synthase: 18590419.
- D-Glucuronolactone <=> D-Glucarate. D-Glucuronolactone + NAD+ + 2 H2O <=> D-Glucarate + NADH + H+ (R02957, EC 1.2.1.3). Catalysed by aldehyde dehydrogenase (NAD+): 18589829, ALDH3H1, 18600736, ALDH22A1, ALDH2B4, 18609398, ALDH3F1, 18611954; aldehyde dehydrogenase family 7 member A1: ALDH7B4.
- (GlcNAc)3 (LFuc)1 (Man)3 (Asn)1 <=> (GlcNAc)3 (LFuc)2 (Man)3. GDP-L-fucose + G10770 <=> GDP + G05477 (R11318, EC 2.4.1.214). Catalysed by glycoprotein 3-alpha-L-fucosyltransferase: FUT11 (18607941).
- (GlcNAc)4 (Man)3 (Asn)1 <=> (GlcNAc)4 (Man)3 (Xyl)1 (Asn)1. UDP-D-xylose + G00015 <=> UDP + G00179 (R06016, EC 2.4.2.38). Catalysed by glycoprotein 2-beta-D-xylosyltransferase: XYLT (18593385).
- (GlcNAc)4 (Man)3 (Xyl)1 (Asn)1 <=> (GlcNAc)4 (LFuc)1 (Man)3 (Xyl)1 (Asn)1. GDP-L-fucose + G00179 <=> GDP + G13056 (R09318, EC 2.4.1.214). Catalysed by glycoprotein 3-alpha-L-fucosyltransferase: FUT11.
- Indole-3-acetaldehyde <=> Indole-3-acetate. Indole-3-acetaldehyde + NAD+ + H2O <=> Indole-3-acetate + NADH + H+ (R02678, EC 1.2.1.3). Catalysed by aldehyde dehydrogenase (NAD+): 18589829, ALDH3H1, 18600736, ALDH22A1, ALDH2B4, 18609398, ALDH3F1, 18611954; aldehyde dehydrogenase family 7 member A1: ALDH7B4.
- Indolepyruvate <=> Indole-3-acetate. Indolepyruvate + NADPH + H+ + Oxygen <=> Indole-3-acetate + NADP+ + H2O + CO2 (R10181, EC 1.14.13.168). Catalysed by indole-3-pyruvate monooxygenase: YUC6 (18587919), YUC2 (18588604), 18588955, YUC3 (18602859), 18611842, 18611843, 18613017, 18613468.
- (Indol-3-yl)acetamide <=> Indole-3-acetate. (Indol-3-yl)acetamide + H2O <=> Indole-3-acetate + Ammonia (R03096, EC 3.5.1.4). Catalysed by amidase: 108660783, 108660994, 18599793, 18600400, 18600401, 18607599.
- Indolylmethylthiohydroximate <=> Indolylmethyl-desulfoglucosinolate. Indolylmethylthiohydroximate + UDP-glucose <=> Indolylmethyl-desulfoglucosinolate + UDP (R08164, EC 2.4.1.195). Catalysed by N-hydroxythioamide S-beta-glucosyltransferase: 18603841, UGT74B1 (18609376).
- L-Tryptophan <=> Indolepyruvate. L-Tryptophan + Pyruvate <=> Indolepyruvate + L-Alanine (R10180, EC 2.6.1.99). Catalysed by L-tryptophan---pyruvate aminotransferase: TAR2 (18604012), 18609529.
- 3,4-Dihydroxy-L-phenylalanine <=> L-Tyrosine. Oxygen + 2 L-Tyrosine <=> 2 3,4-Dihydroxy-L-phenylalanine (R00031, EC 1.10.3.1). Catalysed by polyphenol oxidase: 18596894, 18596895, 18596896, 18596897, 18596899, 18607763.
- 3,4-Dihydroxy-L-phenylalanine <=> Dopaquinone. Oxygen + 2 3,4-Dihydroxy-L-phenylalanine <=> 2 Dopaquinone + 2 H2O (R00045, EC 1.10.3.1). Catalysed by polyphenol oxidase: 18596894, 18596895, 18596896, 18596897, 18596899, 18607763.
- 3-Hydroxyanthranilate <=> Cinnavalininate. 2 3-Hydroxyanthranilate + 4 Oxygen <=> Cinnavalininate + 2 Superoxide + 2 Hydrogen peroxide + 2 H+ (R02670, EC 1.11.1.6). Catalysed by catalase: 18591705, 18610656.
- Nicotinate D-ribonucleotide <=> Nicotinate. Nicotinate D-ribonucleotide + Diphosphate + ADP + Orthophosphate <=> Nicotinate + 5-Phospho-alpha-D-ribose 1-diphosphate + ATP + H2O + H+ (R01724, EC 6.3.4.21). Catalysed by nicotinate phosphoribosyltransferase: NAPRT2 (18611154).
- Nicotinate <=> Nicotinamide. Nicotinamide + H2O <=> Nicotinate + Ammonia (R01268, EC 3.5.1.19). Catalysed by nicotinamidase: 18608198, NIC1 (18611457); nicotinamidase: 18608491.
- Nicotinate D-ribonucleotide <=> Deamino-NAD+. Deamino-NAD+ + H2O <=> AMP + Nicotinate D-ribonucleotide (R03004, EC 3.6.1.22, 3.6.1.9). Catalysed by ectonucleotide pyrophosphatase/phosphodiesterase family member 1/3: LOC18588408; NAD+ diphosphatase: NUDX19 (18588722).
- Nicotinate D-ribonucleotide <=> Nicotinate D-ribonucleoside. Nicotinate D-ribonucleotide + H2O <=> Nicotinate D-ribonucleoside + Orthophosphate (R03346, EC 3.1.3.5, 3.1.3.-). Catalysed by 5'/3'-nucleotidase: 18588375, 18596155, 18602978, 18602979; pyrimidine and pyridine-specific 5'-nucleotidase: 18613830.
- Nicotinate D-ribonucleoside <=> Nicotinate. Nicotinate D-ribonucleoside + H2O <=> Nicotinate + D-Ribose (R10046, EC 3.2.2.3). Catalysed by uridine nucleosidase: URH2, URH1.
- NAD+ <=> NADP+. ATP + NAD+ <=> ADP + NADP+ (R00104, EC 2.7.1.23). Catalysed by NAD+ kinase: NADK1 (18589875), NADK2 (18592411), NADK3 (18594393).
- NAD+ <=> Nicotinamide. NAD+ + Histone N6-acetyl-L-lysine + H2O <=> Nicotinamide + Histone-L-lysine + O-Acetyl-ADP-ribose + H+ (R10633, EC 2.3.1.286). Catalysed by NAD-dependent protein deacetylase/lipoamidase sirtuin 4: SRT2 (18611924); NAD-dependent protein deacetylase sirtuin 6: SRT1 (18593282).
- NAD+ <=> Nicotinamide. NAD+ + Protein N6-acetyl-L-lysine + H2O <=> Nicotinamide + Protein lysine + O-Acetyl-ADP-ribose + H+ (R10634, EC 2.3.1.286). Catalysed by NAD-dependent protein deacetylase/lipoamidase sirtuin 4: SRT2; NAD-dependent protein deacetylase sirtuin 6: SRT1.
- dGDP <=> dGTP. dGTP + Pyruvate <=> dGDP + Phosphoenolpyruvate (R01858, EC 2.7.1.40). Catalysed by pyruvate kinase: LOC18586612, LOC18589131, LOC18598132, LOC18598784, LOC18599910, PKP-ALPHA, LOC18605678, LOC18605731, PKP3, LOC18608124, LOC18608419, LOC18613252.
- dGDP <=> dGMP. ATP + dGMP <=> ADP + dGDP (R02090, EC 2.7.4.8). Catalysed by guanylate kinase: 18598986, 18602869.
- dCDP <=> dCMP. ATP + dCMP <=> ADP + dCDP (R01665, EC 2.7.4.14). Catalysed by UMP-CMP kinase: 108660430, 18585718, 18586516.
- dCDP <=> dCMP. dCDP + H2O <=> dCMP + Orthophosphate (R01667, EC 3.6.1.12). Catalysed by dCTP diphosphatase: 18602584, 18603250, 18604767, 18612647.
- Links Enzyme N6-(lipoyl)lysine + 4-Methyl-2-oxopentanoate and [Dihydrolipoyllysine-residue (2-methylpropanoyl)transferase] S-(3-methylbutanoyl)dihydrolipoyllysine. 4-Methyl-2-oxopentanoate + Enzyme N6-(lipoyl)lysine <=> [Dihydrolipoyllysine-residue (2-methylpropanoyl)transferase] S-(3-methylbutanoyl)dihydrolipoyllysine + CO2 (R01702, EC 1.2.4.4). Catalysed by 2-oxoisovalerate dehydrogenase E1 component subunit alpha: 18592465, 18592466, 18611885; 2-oxoisovalerate dehydrogenase E1 component subunit beta: 18589127.
- (22S)-22-Hydroxycampest-4-en-3-one <=> Campest-4-en-3-one. Campest-4-en-3-one + Oxygen + [Reduced NADPH---hemoprotein reductase] <=> (22S)-22-Hydroxycampest-4-en-3-one + [Oxidized NADPH---hemoprotein reductase] + H2O (R07452, EC 1.14.14.178). Catalysed by steroid 22S-hydroxylase: DWF4; steroid 22S-hydroxylase: CYP724A1, 18612531.
- 22alpha-Hydroxy-5alpha-campestan-3-one <=> 5alpha-Campestan-3-one. 5alpha-Campestan-3-one + Oxygen + [Reduced NADPH---hemoprotein reductase] <=> 22alpha-Hydroxy-5alpha-campestan-3-one + [Oxidized NADPH---hemoprotein reductase] + H2O (R07453, EC 1.14.14.178). Catalysed by steroid 22S-hydroxylase: DWF4; steroid 22S-hydroxylase: CYP724A1, 18612531.
- 5alpha-Campestan-3-one <=> Campest-4-en-3-one. Campest-4-en-3-one + NADPH + H+ <=> 5alpha-Campestan-3-one + NADP+ (R07429, EC 1.3.1.22). Catalysed by steroid 5-alpha-reductase: DET2.
- 6-Deoxoteasterone <=> 6-Deoxocathasterone. 6-Deoxocathasterone + Oxygen <=> 6-Deoxoteasterone + H2O (R07448, EC 1.14.-.-). Catalysed by 3-epi-6-deoxocathasterone 23-monooxygenase: ROT3; 3-epi-6-deoxocathasterone 23-monooxygenase: CYP90D1.
- 3-Dehydro-6-deoxoteasterone <=> 6-Deoxoteasterone. 6-Deoxoteasterone + [Reduced NADPH---hemoprotein reductase] + Oxygen <=> 3-Dehydro-6-deoxoteasterone + [Oxidized NADPH---hemoprotein reductase] + 2 H2O (R12965, EC 1.14.19.79). Catalysed by 3beta,22alpha-dihydroxysteroid 3-dehydrogenase: CPD.
- 1,4-beta-D-Mannan <=> D-Mannose. 1,4-beta-D-Mannan + (n-1) H2O <=> n D-Mannose (R01332, EC 3.2.1.78). Catalysed by mannan endo-1,4-beta-mannosidase: 18591421, 18597270, MAN6 (18602196), 18608714, MAN7 (18610892), MAN1 (18613841).
- GDP-mannose <=> GDP-L-gulose (R07672, EC 5.1.3.18). Catalysed by GDP-D-mannose 3', 5'-epimerase: GME.
- GDP-L-gulose <=> GDP-L-galactose (R07673, EC 5.1.3.-). Catalysed by GDP-D-mannose 3', 5'-epimerase: GME.
- Ascorbate <=> Dehydroascorbate. Oxygen + 2 Ascorbate <=> 2 Dehydroascorbate + 2 H2O (R00068, EC 1.10.3.3). Catalysed by L-ascorbate oxidase: 18589565, 18589568, 18590851.
- Ascorbate <=> Monodehydroascorbate. NAD+ + 2 Ascorbate <=> NADH + 2 Monodehydroascorbate + H+ (R00095, EC 1.6.5.4). Catalysed by monodehydroascorbate reductase (NADH): 18593828, MDAR1 (18598191), MDAR4 (18600776), MDAR6 (18606587).
- Ascorbate <=> Dehydroascorbate. Ascorbate + Hydrogen peroxide <=> Dehydroascorbate + 2 H2O (R00644, EC 1.11.1.11). Catalysed by L-ascorbate peroxidase: APX6 (18587790), APX (18590832), TAPX (18592363), APX2 (18597892), APX3 (18607557), 18610739.
- Ascorbate <=> Dehydroascorbate. Dehydroascorbate + 2 Glutathione <=> Glutathione disulfide + Ascorbate (R01108, EC 1.8.5.1). Catalysed by glutathione dehydrogenase/transferase: 18586245, DHAR3 (18601869).
- Ascorbate <=> Monodehydroascorbate. 2 Ascorbate + Hydrogen peroxide <=> 2 Monodehydroascorbate + 2 H2O (R09540, EC 1.11.1.11). Catalysed by L-ascorbate peroxidase: APX6, APX, TAPX, APX2, APX3, 18610739.
- Formate <=> CO2. Formate + NAD+ <=> H+ + CO2 + NADH (R00519, EC 1.17.1.9). Catalysed by formate dehydrogenase: FDH (18600748).
- Oxalate <=> Oxalyl-CoA. ATP + Oxalate + CoA <=> AMP + Diphosphate + Oxalyl-CoA (R01558, EC 6.2.1.8). Catalysed by oxalate---CoA ligase: 18605571, 18606505.
- 4-Guanidinobutanamide <=> 4-Guanidinobutanoate. 4-Guanidinobutanamide + H2O <=> 4-Guanidinobutanoate + Ammonia (R03180, EC 3.5.1.4). Catalysed by amidase: 108660783, 108660994, 18599793, 18600400, 18600401, 18607599.
- Indole <=> L-Tryptophan. L-Serine + Indole <=> L-Tryptophan + H2O (R00674, EC 4.2.1.20). Catalysed by tryptophan synthase alpha chain: 18613241; tryptophan synthase beta chain: 18593590, 18597108; tryptophan synthase beta chain: TSBTYPE2.
- Pyridoxal phosphate <=> Pyridoxamine phosphate. Pyridoxamine phosphate + H2O + Oxygen <=> Pyridoxal phosphate + Ammonia + Hydrogen peroxide (R00277, EC 1.4.3.5). Catalysed by pyridoxamine 5'-phosphate oxidase: 18613949.
- Pyridoxamine phosphate <=> Pyridoxamine. ATP + Pyridoxamine <=> ADP + Pyridoxamine phosphate (R02493, EC 2.7.1.35). Catalysed by pyridoxine kinase: SOS4.
- Pyridoxamine phosphate <=> Pyridoxamine. Pyridoxamine + Orthophosphate <=> Pyridoxamine phosphate + H2O (R02494, EC 3.1.3.74). Catalysed by pyridoxal phosphate phosphatase PHOSPHO2: 18588430, 18596109, 18596110, 18596127.
- D-Gluconic acid <=> 6-Phospho-D-gluconate. ATP + D-Gluconic acid <=> ADP + 6-Phospho-D-gluconate (R01737, EC 2.7.1.12). Catalysed by gluconokinase: LOC18600678 (18600678).
- O-Phospho-L-serine <=> L-Cysteine. O-Phospho-L-serine + Hydrogen sulfide <=> L-Cysteine + Orthophosphate (R07274, EC 2.5.1.47). Catalysed by cysteine synthase: 18593298, 18600255, 18600261, 18602339, 18602993.
- N-Formyl-4-amino-5-aminomethyl-2-methylpyrimidine <=> 4-Amino-5-aminomethyl-2-methylpyrimidine. N-Formyl-4-amino-5-aminomethyl-2-methylpyrimidine + H2O <=> 4-Amino-5-aminomethyl-2-methylpyrimidine + Formate (R11313, EC 3.5.1.-). Catalysed by formylaminopyrimidine deformylase / aminopyrimidine aminohydrolase: 18603632.
- 4-Amino-5-aminomethyl-2-methylpyrimidine <=> 4-Amino-5-hydroxymethyl-2-methylpyrimidine. 4-Amino-5-aminomethyl-2-methylpyrimidine + H2O <=> 4-Amino-5-hydroxymethyl-2-methylpyrimidine + Ammonia (R09993, EC 3.5.99.-). Catalysed by formylaminopyrimidine deformylase / aminopyrimidine aminohydrolase: 18603632; thiamine phosphate phosphatase / amino-HMP aminohydrolase: 18600028, 18613060.
- Androstenedione <=> 5alpha-Androstane-3,17-dione. 5alpha-Androstane-3,17-dione + NADP+ <=> Androstenedione + NADPH + H+ (R10242, EC 1.3.1.22). Catalysed by 3-oxo-5-alpha-steroid 4-dehydrogenase 3 / polyprenol reductase: 18586049, 18607676, 18610799.
- Estrone <=> Estradiol-17beta. Estradiol-17beta + NAD+ <=> Estrone + NADH + H+ (R02352, EC 1.1.1.62). Catalysed by 17beta-estradiol 17-dehydrogenase / very-long-chain 3-oxoacyl-CoA reductase: 18609644, 18609647.
- Estriol <=> 16alpha-Hydroxyestrone. Estriol + NAD+ <=> 16alpha-Hydroxyestrone + NADH + H+ (R04681, EC 1.1.1.62). Catalysed by 17beta-estradiol 17-dehydrogenase / very-long-chain 3-oxoacyl-CoA reductase: 18609644, 18609647.
- Estriol <=> 16alpha-Hydroxyestrone. Estriol + NADP+ <=> 16alpha-Hydroxyestrone + NADPH + H+ (R04682, EC 1.1.1.62). Catalysed by 17beta-estradiol 17-dehydrogenase / very-long-chain 3-oxoacyl-CoA reductase: 18609644, 18609647.
- Estrone <=> Estradiol-17beta. Estradiol-17beta + NADP+ <=> Estrone + NADPH + H+ (R02353, EC 1.1.1.62). Catalysed by 17beta-estradiol 17-dehydrogenase / very-long-chain 3-oxoacyl-CoA reductase: 18609644, 18609647.
- Thymidine <=> dTMP. ATP + Thymidine <=> ADP + dTMP (R01567, EC 2.7.1.21). Catalysed by thymidine kinase: 18597299, TK1A (18612424).
- dTMP <=> dTDP. dTDP + H2O <=> dTMP + Orthophosphate (R02092, EC 3.6.1.5). Catalysed by apyrase: 18610398; apyrase: 18599959.
- dTDP <=> dTTP. dTTP + H2O <=> dTDP + Orthophosphate (R02095, EC 3.6.1.5). Catalysed by apyrase: 18610398; apyrase: 18599959.
- dTTP <=> dTMP. dTTP + H2O <=> dTMP + Diphosphate (R11323, EC 3.6.1.9). Catalysed by ectonucleotide pyrophosphatase/phosphodiesterase family member 1/3: LOC18588408.
- Thymidine <=> dTMP. dTMP + H2O <=> Thymidine + Orthophosphate (R01569, EC 3.1.3.5, 3.1.3.89). Catalysed by 5'/3'-nucleotidase: 18588375, 18596155, 18602978, 18602979; 5'-deoxynucleotidase: 18589064, 18610578.
- 8-Amino-7-oxononanoate <=> 7,8-Diaminononanoate. Spermidine + 8-Amino-7-oxononanoate <=> N-(3-Aminopropyl)-4-aminobutanal + 7,8-Diaminononanoate (R13517, EC 2.6.1.127). Catalysed by bifunctional dethiobiotin synthetase / spermidine---8-amino-7-oxononanoate transaminase: BIO1.
- 7,8-Diaminononanoate <=> 8-Amino-7-(carboxyamino)nonanoate. 7,8-Diaminononanoate + CO2 <=> 8-Amino-7-(carboxyamino)nonanoate (R12933, EC 6.3.3.3). Catalysed by bifunctional dethiobiotin synthetase / spermidine---8-amino-7-oxononanoate transaminase: BIO1.
- Biotin <=> Biotinyl-5'-AMP. ATP + Biotin <=> Diphosphate + Biotinyl-5'-AMP (R01074, EC 6.3.4.10, 6.3.4.11, 6.3.4.15, 6.3.4.9). Catalysed by biotin---protein ligase: 18592271.
- Biotinyl-5'-AMP <=> Holo-[carboxylase]. Biotinyl-5'-AMP + Apo-[carboxylase] <=> AMP + Holo-[carboxylase] (R05145, EC 6.3.4.10, 6.3.4.11, 6.3.4.15, 6.3.4.9). Catalysed by biotin---protein ligase: 18592271.
- Allantoate <=> (S)-Ureidoglycine. Allantoate + H2O <=> (S)-Ureidoglycine + Ammonia + CO2 (R02423, EC 3.5.3.9). Catalysed by allantoate deiminase: AAH (18607014).
- (S)-Ureidoglycine <=> (S)-Ureidoglycolate. (S)-Ureidoglycine + H2O <=> (S)-Ureidoglycolate + Ammonia (R05554, EC 3.5.3.26). Catalysed by (S)-ureidoglycine aminohydrolase: UGLYAH (18606154).
- (S)-Ureidoglycolate <=> Ammonia + Glyoxylate. (S)-Ureidoglycolate + H2O <=> Glyoxylate + 2 Ammonia + CO2 (R00469, EC 3.5.1.116). Catalysed by ureidoglycolate amidohydrolase: UAH (18603136).
- Urea <=> HCO3-. Urea + 2 H2O <=> HCO3- + 2 Ammonia (R13420, EC 3.5.1.5). Catalysed by urease: URE (18609708).
- HCO3- <=> CO2. HCO3- + H+ <=> CO2 + H2O (R10092, EC 4.2.1.1). Catalysed by carbonic anhydrase: 18591799, CA2 (18600763), 18603899, 18603900, BCA5 (18608212), 18609465; carbonic anhydrase: LOC18590906 (18590906), LOC18590909 (18590909), LOC18598056 (18598056), ACA1 (18598246), LOC18598858 (18598858), LOC18598861 (18598861), LOC18598865 (18598865).
- ADP-glucose <=> D-Glucose 1-phosphate. ADP-glucose + H2O <=> AMP + D-Glucose 1-phosphate (R00951, EC 3.6.1.21). Catalysed by ADP-sugar diphosphatase: NUDX14 (18606404).
- Starch <=> Dextrin. Starch <=> Dextrin + Maltose (R02112, EC 3.2.1.1, 3.2.1.2). Catalysed by alpha-amylase: 18591198, 18591200, AMY2 (18591647), AMY3 (18610481); beta-amylase: LOC18599468 (18599468), BAM1 (18603359), CT-BMY (18606125), LOC18606751 (18606751), BMY2 (18606932), BAM5 (18608537), BAM2 (18614141), BAM7 (18614142).
- Maltodextrin <=> Maltose. Maltodextrin + H2O <=> Maltose (R11262, EC 3.2.1.1, 3.2.1.2). Catalysed by alpha-amylase: 18591198, 18591200, AMY2, AMY3; beta-amylase: LOC18599468, BAM1, CT-BMY, LOC18606751, BMY2, BAM5, BAM2, BAM7.
- Maltose <=> D-Glucose. Maltose + H2O <=> 2 D-Glucose (R00028, EC 3.2.1.20). Catalysed by alpha-glucosidase: 18595059, 18595546.
- Maltose <=> D-Glucose. Amylose + n D-Glucose <=> n Maltose (R05196, EC 2.4.1.25). Catalysed by 4-alpha-glucanotransferase: DPE2, DPE1.
- 6-Pyruvoyltetrahydropterin <=> 6-Lactoyl-5,6,7,8-tetrahydropterin. 6-Lactoyl-5,6,7,8-tetrahydropterin + NADP+ <=> 6-Pyruvoyltetrahydropterin + NADPH + H+ (R04285, EC 1.1.1.184). Catalysed by carbonyl reductase 1: 18602340, 18605222.
- 7,8-Dihydrobiopterin <=> Sepiapterin. 7,8-Dihydrobiopterin + NADP+ <=> Sepiapterin + NADPH + H+ (R02975, EC 1.1.1.184). Catalysed by carbonyl reductase 1: 18602340, 18605222.
- 4a-Hydroxytetrahydrobiopterin <=> Dihydrobiopterin. 4a-Hydroxytetrahydrobiopterin <=> Dihydrobiopterin + H2O (R04734, EC 4.2.1.96). Catalysed by 4a-hydroxytetrahydrobiopterin dehydratase: 18596557, 18605242.
- O-Acetyl-L-serine <=> S-Sulfo-L-cysteine. O-Acetyl-L-serine + Thiosulfate <=> S-Sulfo-L-cysteine + Acetate (R03132, EC 2.5.1.144). Catalysed by S-sulfo-L-cysteine synthase (O-acetyl-L-serine-dependent): LOC18599769 (18599769).
